Pathway: Microbial metabolism in diverse environments - Malaciobacter canalis
KEGG pathway acaa01120
Organism: Malaciobacter canalis (Prokaryotes > Bacteria > Campylobacterota > Malaciobacter)
The steps and any description are KEGG's general ones. This genome's genes are matched to them by orthology.
Class: Pathway map

## Ectoine biosynthesis, aspartate => ectoine (module M00033, complete in this genome)
1. L-Aspartate <=> 4-Phospho-L-aspartate. ATP + L-Aspartate <=> ADP + 4-Phospho-L-aspartate (R00480, EC 2.7.2.4). Catalysed by aspartate kinase: lysC (ACAN_1436), ACAN_1609.
2. 4-Phospho-L-aspartate <=> L-Aspartate 4-semialdehyde. L-Aspartate 4-semialdehyde + Orthophosphate + NADP+ <=> 4-Phospho-L-aspartate + NADPH + H+ (R02291, EC 1.2.1.11). Catalysed by aspartate-semialdehyde dehydrogenase: asd (ACAN_1955).
3. L-Aspartate 4-semialdehyde <=> L-2,4-Diaminobutanoate. L-Glutamate + L-Aspartate 4-semialdehyde <=> 2-Oxoglutarate + L-2,4-Diaminobutanoate (R06977, EC 2.6.1.76). Catalysed by diaminobutyrate-2-oxoglutarate transaminase: ectB (ACAN_1605), gabT (ACAN_1693).
4. L-2,4-Diaminobutanoate <=> N(gamma)-Acetyldiaminobutyrate. L-2,4-Diaminobutanoate + Acetyl-CoA <=> N(gamma)-Acetyldiaminobutyrate + CoA (R06978, EC 2.3.1.178). Catalysed by L-2,4-diaminobutyric acid acetyltransferase: ectA (ACAN_1604).
5. N(gamma)-Acetyldiaminobutyrate <=> Ectoine. N(gamma)-Acetyldiaminobutyrate <=> H2O + Ectoine (R06979, EC 4.2.1.108). Catalysed by L-ectoine synthase: ectC (ACAN_1606).

## Pentose phosphate pathway, non-oxidative phase, fructose-6P => ribose-5P (module M00007, complete in this genome)
1. D-Fructose 6-phosphate + D-Glyceraldehyde 3-phosphate <=> D-Erythrose 4-phosphate + D-Xylulose 5-phosphate (R01067, EC 2.2.1.1). Catalysed by transketolase: tkt (ACAN_2579).
2. D-Erythrose 4-phosphate + D-Fructose 6-phosphate <=> Sedoheptulose 7-phosphate + D-Glyceraldehyde 3-phosphate. Sedoheptulose 7-phosphate + D-Glyceraldehyde 3-phosphate <=> D-Erythrose 4-phosphate + D-Fructose 6-phosphate (R08575, EC 2.2.1.2). Catalysed by transaldolase: tal (ACAN_2523).
3. Sedoheptulose 7-phosphate + D-Glyceraldehyde 3-phosphate <=> D-Ribose 5-phosphate + D-Xylulose 5-phosphate (R01641, EC 2.2.1.1). Catalysed by transketolase: tkt.
4. D-Xylulose 5-phosphate <=> D-Ribulose 5-phosphate. D-Ribulose 5-phosphate <=> D-Xylulose 5-phosphate (R01529, EC 5.1.3.1). Catalysed by ribulose-phosphate 3-epimerase: rpe (ACAN_1849).
5. D-Ribulose 5-phosphate <=> D-Ribose 5-phosphate. D-Ribose 5-phosphate <=> D-Ribulose 5-phosphate (R01056, EC 5.3.1.6). Catalysed by ribose 5-phosphate isomerase B: rpiB (ACAN_0832).

## Dissimilatory nitrate reduction, nitrate => ammonia (module M00530, complete in this genome)
1. Nitrate => Nitrite. Nitrite + Acceptor + H2O <=> Nitrate + Reduced acceptor (R00798, EC 1.7.99.-). Catalysed by nitrate reductase (cytochrome): napA (ACAN_0496); nitrate reductase (cytochrome), electron transfer subunit: napB (ACAN_0493). Alternatively: 2 Ferrocytochrome + Nitrate <=> 2 Ferricytochrome + Nitrite + H2O (R03071, EC 1.9.6.1). Catalysed by nitrate reductase (cytochrome): napA.
2. Nitrite <=> Ammonia. Ammonia + 2 H2O + 6 Ferricytochrome c <=> Nitrite + 6 Ferrocytochrome c + 6 H+ (R05712, EC 1.7.2.2). Catalysed by nitrite reductase (cytochrome c-552): nrfA (ACAN_0486); cytochrome c nitrite reductase small subunit: nrfH (ACAN_0487).

## Phosphate acetyltransferase-acetate kinase pathway, acetyl-CoA => acetate (module M00579, complete in this genome)
1. Acetyl-CoA <=> Acetyl phosphate. Acetyl-CoA + Orthophosphate <=> CoA + Acetyl phosphate (R00230, EC 2.3.1.8). Catalysed by phosphate acetyltransferase: pta (ACAN_0646).
2. Acetyl phosphate <=> Acetate. ATP + Acetate <=> ADP + Acetyl phosphate (R00315, EC 2.7.2.1). Catalysed by acetate kinase: ackA1 (ACAN_0645), ackA2 (ACAN_0647).

## Reductive citrate cycle (Arnon-Buchanan cycle) (module M00173, partly present)
1. Acetyl-CoA <=> Pyruvate. 2 Reduced ferredoxin + Acetyl-CoA + CO2 + 2 H+ <=> 2 Oxidized ferredoxin + Pyruvate + CoA (R01196, EC 1.2.7.1, 1.2.7.11). Catalysed by 2-oxoglutarate/2-oxoacid ferredoxin oxidoreductase subunit alpha: oorA (ACAN_1841); 2-oxoglutarate/2-oxoacid ferredoxin oxidoreductase subunit beta: oorB (ACAN_1842); pyruvate-ferredoxin/flavodoxin oxidoreductase: por (ACAN_0229). Alternatively: Pyruvate + CoA + Oxidized flavodoxin <=> Acetyl-CoA + CO2 + Reduced flavodoxin (R10866, EC 1.2.8.1). Catalysed by pyruvate-ferredoxin/flavodoxin oxidoreductase: por.
2. Pyruvate <=> Phosphoenolpyruvate. Reaction R00199 or R00206. No gene is listed for this step.
3. Phosphoenolpyruvate <=> Oxaloacetate. Reaction R00345. No gene is listed for this step.
  Alternative to steps 2-3: Pyruvate <=> Oxaloacetate. ATP + Pyruvate + HCO3- <=> ADP + Orthophosphate + Oxaloacetate (R00344, EC 6.4.1.1). Catalysed by pyruvate carboxylase subunit A: pycA (ACAN_1107); pyruvate carboxylase subunit B: oadA (ACAN_1417).
4. Oxaloacetate <=> (S)-Malate. (S)-Malate + NAD+ <=> Oxaloacetate + NADH + H+ (R00342, EC 1.1.1.37). Catalysed by malate dehydrogenase: mdh (ACAN_1779).
5. (S)-Malate <=> Fumarate. (S)-Malate <=> Fumarate + H2O (R01082, EC 4.2.1.2). Catalysed by fumarate hydratase, class I: fumA1 (ACAN_1327), fumA2 (ACAN_2617); fumarate hydratase, class II: fumC (ACAN_1325).
6. Fumarate <=> Succinate. Quinone + Succinate <=> Hydroquinone + Fumarate (R02164, EC 1.3.5.1). Catalysed by succinate dehydrogenase flavoprotein subunit: frdA1 (ACAN_2386), frdA2 (ACAN_2577); succinate dehydrogenase iron-sulfur subunit: frdB1 (ACAN_2387), frdB2 (ACAN_2576); succinate dehydrogenase subunit C: frdC1 (ACAN_2385), frdC2 (ACAN_2578).
7. Succinate <=> Succinyl-CoA. ATP + Succinate + CoA <=> ADP + Orthophosphate + Succinyl-CoA (R00405, EC 6.2.1.5). Catalysed by succinyl-CoA synthetase alpha subunit: sucD (ACAN_2399); succinyl-CoA synthetase beta subunit: sucC (ACAN_2398).
8. Succinyl-CoA <=> 2-Oxoglutarate. 2 Reduced ferredoxin + Succinyl-CoA + CO2 + 2 H+ <=> 2 Oxidized ferredoxin + 2-Oxoglutarate + CoA (R01197, EC 1.2.7.11, 1.2.7.3). Catalysed by 2-oxoglutarate/2-oxoacid ferredoxin oxidoreductase subunit alpha: oorA; 2-oxoglutarate/2-oxoacid ferredoxin oxidoreductase subunit beta: oorB; 2-oxoglutarate ferredoxin oxidoreductase subunit delta: oorD (ACAN_1840); 2-oxoglutarate ferredoxin oxidoreductase subunit gamma: oorC (ACAN_1843).
9. 2-Oxoglutarate <=> Isocitrate. Isocitrate + NADP+ <=> 2-Oxoglutarate + CO2 + NADPH + H+ (R00267, EC 1.1.1.42). Catalysed by isocitrate dehydrogenase: icd (ACAN_1645).
10. Isocitrate <=> cis-Aconitate. Isocitrate <=> cis-Aconitate + H2O (R01900, EC 4.2.1.3). Catalysed by aconitate hydratase 2 / 2-methylisocitrate dehydratase: acnB (ACAN_1142).
11. cis-Aconitate <=> Citrate. Citrate <=> cis-Aconitate + H2O (R01325, EC 4.2.1.3). Catalysed by aconitate hydratase 2 / 2-methylisocitrate dehydratase: acnB.
12. Citrate <=> (3S)-Citryl-CoA. Reaction R01322. No gene is listed for this step.
13. (3S)-Citryl-CoA <=> Oxaloacetate + Acetyl-CoA. Reaction R00354. No gene is listed for this step.

## Reductive pentose phosphate cycle (Calvin cycle) (module M00165, partly present)
1. CO2 + D-Ribulose 1,5-bisphosphate <=> 3-Phospho-D-glycerate. Reaction R00024. No gene is listed for this step.
2. 3-Phospho-D-glycerate <=> 3-Phospho-D-glyceroyl phosphate. ATP + 3-Phospho-D-glycerate <=> ADP + 3-Phospho-D-glyceroyl phosphate (R01512, EC 2.7.2.3). Catalysed by phosphoglycerate kinase: pgk (ACAN_0339).
3. 3-Phospho-D-glyceroyl phosphate <=> D-Glyceraldehyde 3-phosphate. D-Glyceraldehyde 3-phosphate + Orthophosphate + NAD+ <=> 3-Phospho-D-glyceroyl phosphate + NADH + H+ (R01061, EC 1.2.1.12). Catalysed by glyceraldehyde 3-phosphate dehydrogenase (phosphorylating): gapA (ACAN_0338).
4. D-Glyceraldehyde 3-phosphate <=> Glycerone phosphate (R01015, EC 5.3.1.1). Catalysed by triosephosphate isomerase (TIM): tpiA (ACAN_0340).
5. D-Glyceraldehyde 3-phosphate + Glycerone phosphate <=> D-Fructose 1,6-bisphosphate. D-Fructose 1,6-bisphosphate <=> Glycerone phosphate + D-Glyceraldehyde 3-phosphate (R01068, EC 4.1.2.13). Catalysed by fructose-bisphosphate aldolase, class II: fbaA (ACAN_0522).
6. D-Fructose 1,6-bisphosphate <=> D-Fructose 6-phosphate. D-Fructose 1,6-bisphosphate + H2O <=> D-Fructose 6-phosphate + Orthophosphate (R00762, EC 3.1.3.11). Catalysed by fructose-1,6-bisphosphatase I: fbp (ACAN_1423).
7. D-Fructose 6-phosphate + D-Glyceraldehyde 3-phosphate <=> D-Erythrose 4-phosphate + D-Xylulose 5-phosphate. Reaction R01067 (tkt), as in step 1 of module M00007.
8. D-Erythrose 4-phosphate + Glycerone phosphate <=> Sedoheptulose 1,7-bisphosphate. Sedoheptulose 1,7-bisphosphate <=> Glycerone phosphate + D-Erythrose 4-phosphate (R01829, EC 4.1.2.13). Catalysed by fructose-bisphosphate aldolase, class II: fbaA.
9. From the product of step 7: D-Erythrose 4-phosphate + D-Fructose 6-phosphate <=> Sedoheptulose 7-phosphate + D-Glyceraldehyde 3-phosphate. Reaction R08575 (tal), as in step 2 of module M00007.
10. From the product of step 8: Sedoheptulose 1,7-bisphosphate <=> Sedoheptulose 7-phosphate. Reaction R01845. No gene is listed for this step.
11. Sedoheptulose 7-phosphate + D-Glyceraldehyde 3-phosphate <=> D-Ribose 5-phosphate + D-Xylulose 5-phosphate. Reaction R01641 (tkt), as in step 3 of module M00007.
12. D-Ribose 5-phosphate <=> D-Ribulose 5-phosphate. Reaction R01056 (rpiB), as in step 5 of module M00007.
13. From the product of step 11: D-Xylulose 5-phosphate <=> D-Ribulose 5-phosphate. Reaction R01529 (rpe), as in step 4 of module M00007.
14. D-Ribulose 5-phosphate <=> D-Ribulose 1,5-bisphosphate. Reaction R01523. No gene is listed for this step.

## Pentose phosphate pathway (Pentose phosphate cycle) (module M00004, partly present)
1. beta-D-Glucose 6-phosphate <=> D-Glucono-1,5-lactone 6-phosphate. Reaction R02736 or R10907. No gene is listed for this step.
2. D-Glucono-1,5-lactone 6-phosphate <=> 6-Phospho-D-gluconate. Reaction R02035. No gene is listed for this step.
3. 6-Phospho-D-gluconate <=> D-Ribulose 5-phosphate. Reaction R01528 or R10221. No gene is listed for this step.
4. D-Ribulose 5-phosphate <=> D-Xylulose 5-phosphate. Reaction R01529 (rpe), as in step 4 of module M00007.
5. From the product of step 3: D-Ribulose 5-phosphate <=> D-Ribose 5-phosphate. Reaction R01056 (rpiB), as in step 5 of module M00007.
6. D-Ribose 5-phosphate + D-Xylulose 5-phosphate <=> Sedoheptulose 7-phosphate + D-Glyceraldehyde 3-phosphate. Reaction R01641 (tkt), as in step 3 of module M00007.
7. Sedoheptulose 7-phosphate + D-Glyceraldehyde 3-phosphate <=> D-Erythrose 4-phosphate + D-Fructose 6-phosphate. Reaction R08575 (tal), as in step 2 of module M00007.
8. D-Erythrose 4-phosphate + D-Xylulose 5-phosphate <=> D-Fructose 6-phosphate + D-Glyceraldehyde 3-phosphate. Reaction R01067 (tkt), as in step 1 of module M00007.
9. D-Fructose 6-phosphate <=> alpha-D-Glucose 6-phosphate. alpha-D-Glucose 6-phosphate <=> D-Fructose 6-phosphate (R13199, EC 5.3.1.9). Catalysed by glucose-6-phosphate isomerase: pgi (ACAN_0858).
10. alpha-D-Glucose 6-phosphate <=> beta-D-Glucose 6-phosphate (R02739, EC 5.3.1.9). Catalysed by glucose-6-phosphate isomerase: pgi.

## Methylcitrate cycle (module M00982, partly present)
1. Oxaloacetate + Propanoyl-CoA <=> 2-Methylcitrate. 2-Methylcitrate + CoA <=> Propanoyl-CoA + Oxaloacetate + H2O (R00931, EC 2.3.3.5). Catalysed by 2-methylcitrate synthase: prpC (ACAN_2418).
2. 2-Methylcitrate <=> 2-Methyl-trans-aconitate. 2-Methylcitrate <=> 2-Methyl-trans-aconitate + H2O (R11263, EC 4.2.1.117). Catalysed by 2-methylcitrate dehydratase (2-methyl-trans-aconitate forming): acnD (ACAN_2419).
3. 2-Methyl-trans-aconitate <=> (Z)-But-2-ene-1,2,3-tricarboxylate (R11264, EC 5.3.3.-). Catalysed by 2-methylaconitate isomerase: prpF (ACAN_2420).
4. (Z)-But-2-ene-1,2,3-tricarboxylate <=> (2S,3R)-3-Hydroxybutane-1,2,3-tricarboxylate. (2S,3R)-3-Hydroxybutane-1,2,3-tricarboxylate <=> (Z)-But-2-ene-1,2,3-tricarboxylate + H2O (R04425, EC 4.2.1.99). Catalysed by aconitate hydratase 2 / 2-methylisocitrate dehydratase: acnB.
5. (2S,3R)-3-Hydroxybutane-1,2,3-tricarboxylate <=> Succinate. (2S,3R)-3-Hydroxybutane-1,2,3-tricarboxylate <=> Pyruvate + Succinate (R00409, EC 4.1.3.30). Catalysed by methylisocitrate lyase: prpB (ACAN_2417).
6. Succinate <=> Fumarate. Reaction R02164 (frdA1, frdA2, frdB1, frdB2, frdC1, frdC2), as in step 6 of module M00173.
7. Fumarate <=> (S)-Malate. Reaction R01082 (fumA1, fumA2, fumC), as in step 5 of module M00173.
8. (S)-Malate <=> Oxaloacetate. Reaction R00342 (mdh), as in step 4 of module M00173. Alternatively: (S)-Malate + Quinone <=> Oxaloacetate + Hydroquinone (R00361, EC 1.1.5.4). Catalysed by malate dehydrogenase (quinone): mqo (ACAN_0671).

## Assimilatory sulfate reduction, sulfate => H2S (module M00176, partly present)
1. Sulfate <=> Adenylyl sulfate. ATP + Sulfate <=> Diphosphate + Adenylyl sulfate (R00529, EC 2.7.7.4). Catalysed by sulfate adenylyltransferase subunit 1: cysN (ACAN_2776); sulfate adenylyltransferase subunit 2: cysD (ACAN_2775).
2. Adenylyl sulfate <=> 3'-Phosphoadenylyl sulfate. Reaction R00509. No gene is listed for this step.
3. 3'-Phosphoadenylyl sulfate <=> Sulfite. Thioredoxin + 3'-Phosphoadenylyl sulfate <=> Thioredoxin disulfide + Sulfite + Adenosine 3',5'-bisphosphate (R02021, EC 1.8.4.8). Catalysed by phosphoadenosine phosphosulfate reductase: cysH (ACAN_2774).
4. Sulfite <=> Hydrogen sulfide. Hydrogen sulfide + 6 Oxidized ferredoxin + 3 H2O <=> Sulfite + 6 Reduced ferredoxin + 6 H+ (R00859, EC 1.8.7.1). Catalysed by sulfite reductase (ferredoxin): nirA (ACAN_2394), cysI (ACAN_2777).

## Further reactions
  Acetyl-CoA <=> Malonyl-CoA. ATP + Acetyl-CoA + HCO3- <=> ADP + Orthophosphate + Malonyl-CoA (R00742, EC 6.4.1.2). Catalysed by acetyl-CoA carboxylase, biotin carboxylase subunit: accC (ACAN_0067); acetyl-CoA carboxylase carboxyl transferase subunit alpha: accA (ACAN_0408); acetyl-CoA carboxylase carboxyl transferase subunit beta: accD (ACAN_0605); acetyl-CoA carboxylase biotin carboxyl carrier protein: accB (ACAN_0068).
  Propenoyl-CoA <=> Propanoyl-CoA. Propanoyl-CoA + NADP+ <=> Propenoyl-CoA + NADPH + H+ (R00919, EC 1.3.1.-). Catalysed by acrylyl-CoA reductase (NADPH): ACAN_0042.
  L-erythro-3-Methylmalyl-CoA <=> 2-Methylfumaryl-CoA. L-erythro-3-Methylmalyl-CoA <=> 2-Methylfumaryl-CoA + H2O (R05076, EC 4.2.1.148). Catalysed by 2-methylfumaryl-CoA hydratase: ACAN_1329.
  2-Hydroxymuconate <=> gamma-Oxalocrotonate (R03966, EC 5.3.2.6). Catalysed by 4-oxalocrotonate tautomerase: ACAN_1996.
  2-Hydroxy-5-methyl-cis,cis-muconate <=> 2-Oxo-5-methyl-cis-muconate (R05389, EC 5.3.2.6). Catalysed by 4-oxalocrotonate tautomerase: ACAN_1996.
  (R)-3-Hydroxybutanoyl-CoA <=> Crotonoyl-CoA. (R)-3-Hydroxybutanoyl-CoA <=> Crotonoyl-CoA + H2O (R03027, EC 4.2.1.55). Catalysed by 3-hydroxybutyryl-CoA dehydratase: ACAN_0879.
  Oxaloacetate + Acetyl-CoA <=> Citrate. Citrate + CoA <=> Acetyl-CoA + H2O + Oxaloacetate (R00351, EC 2.3.3.1, 2.3.3.5). Catalysed by citrate synthase: gltA (ACAN_2376); 2-methylcitrate synthase: prpC.
  Isocitrate <=> Oxalosuccinate. Isocitrate + NADP+ <=> Oxalosuccinate + NADPH + H+ (R01899, EC 1.1.1.42). Catalysed by isocitrate dehydrogenase: icd.
  Oxalosuccinate <=> 2-Oxoglutarate. Oxalosuccinate <=> 2-Oxoglutarate + CO2 (R00268, EC 1.1.1.42). Catalysed by isocitrate dehydrogenase: icd.
  2-Oxoglutarate <=> L-Glutamate. L-Glutamate + NADP+ + H2O <=> 2-Oxoglutarate + Ammonia + NADPH + H+ (R00248, EC 1.4.1.13). Catalysed by glutamate synthase (NADPH) large chain: gltB (ACAN_1985); glutamate synthase (NADPH) small chain: ACAN_0021, gltD (ACAN_1984).
  L-Glutamate <=> L-threo-3-Methylaspartate. L-threo-3-Methylaspartate <=> L-Glutamate (R00262, EC 5.4.99.1). Catalysed by methylaspartate mutase sigma subunit: gmuS (ACAN_1584); methylaspartate mutase epsilon subunit: gmuE (ACAN_1585).
  5-Oxopentanoate <=> Glutarate. 5-Oxopentanoate + NAD+ + H2O <=> Glutarate + NADH + H+ (R02401, EC 1.2.1.20). Catalysed by succinate-semialdehyde dehydrogenase / glutarate-semialdehyde dehydrogenase: gabD (ACAN_1694).
  (S)-2-Hydroxyglutarate <=> 2-Oxoglutarate. (S)-2-Hydroxyglutarate + Quinone <=> 2-Oxoglutarate + Hydroquinone (R12217, EC 1.1.5.13). Catalysed by (S)-2-hydroxyglutarate dehydrogenase: ACAN_0508.
  Glycine <=> L-Serine. 5,10-Methylenetetrahydrofolate + Glycine + H2O <=> Tetrahydrofolate + L-Serine (R00945, EC 2.1.2.1). Catalysed by glycine hydroxymethyltransferase: glyA2 (ACAN_0037), glyA1 (ACAN_0851).
  D-Glycerate <=> 2-Phospho-D-glycerate. D-Glycerate + ATP <=> 2-Phospho-D-glycerate + ADP (R08572, EC 2.7.1.165). Catalysed by glycerate 2-kinase: glxK (ACAN_2390).
  2-Phospho-D-glycerate <=> Phosphoenolpyruvate. 2-Phospho-D-glycerate <=> Phosphoenolpyruvate + H2O (R00658, EC 4.2.1.11). Catalysed by enolase 1/2/3: eno (ACAN_2674).
  Coenzyme M 7-mercaptoheptanoylthreonine-phosphate heterodisulfide <=> Coenzyme B + Coenzyme M. Coenzyme B + Coenzyme M + 2 Reduced ferredoxin + 2 CO2 + 2 H+ <=> Coenzyme M 7-mercaptoheptanoylthreonine-phosphate heterodisulfide + 2 Oxidized ferredoxin + 2 Formate (R11944, EC 1.8.98.6). Catalysed by formate dehydrogenase (coenzyme F420) alpha subunit: fdhH (ACAN_2017).
  Acetate <=> Acetyl-CoA. ATP + Acetate + CoA <=> AMP + Diphosphate + Acetyl-CoA (R00235, EC 6.2.1.1). Catalysed by acetyl-CoA synthetase: ACAN_1330.
  10-Formyltetrahydrofolate <=> 5,10-Methenyltetrahydrofolate. 5,10-Methenyltetrahydrofolate + H2O <=> 10-Formyltetrahydrofolate + H+ (R01655, EC 3.5.4.9). Catalysed by methylenetetrahydrofolate dehydrogenase (NADP+) / methenyltetrahydrofolate cyclohydrolase: folD (ACAN_0834).
  5,10-Methenyltetrahydrofolate <=> 5,10-Methylenetetrahydrofolate. 5,10-Methylenetetrahydrofolate + NADP+ <=> 5,10-Methenyltetrahydrofolate + NADPH (R01220, EC 1.5.1.5). Catalysed by methylenetetrahydrofolate dehydrogenase (NADP+) / methenyltetrahydrofolate cyclohydrolase: folD.
  (2R)-3-Sulfolactate <=> 3-Sulfopyruvate. (2R)-3-Sulfolactate + NAD+ <=> 3-Sulfopyruvate + NADH + H+ (R07136, EC 1.1.1.37). Catalysed by malate dehydrogenase: mdh.
  Oxaloacetate <=> Phosphoenolpyruvate. ATP + Oxaloacetate <=> ADP + Phosphoenolpyruvate + CO2 (R00341, EC 4.1.1.49). Catalysed by phosphoenolpyruvate carboxykinase (ATP): pckA (ACAN_1415).
  (S)-Malate <=> Pyruvate + CO2. (S)-Malate + NADP+ <=> Pyruvate + CO2 + NADPH + H+ (R00216, EC 1.1.1.40). Catalysed by malate dehydrogenase (oxaloacetate-decarboxylating)(NADP+): maeA (ACAN_1557).
  Ectoine <=> N(alpha)-Acetyl-L-2,4-diaminobutyrate. Ectoine + H2O <=> N(alpha)-Acetyl-L-2,4-diaminobutyrate (R09800, EC 3.5.4.44). Catalysed by ectoine hydrolase: doeA (ACAN_1695).
  Thiosulfate <=> Tetrathionate. 2 Thiosulfate + 2 Ferricytochrome c <=> Tetrathionate + 2 Ferrocytochrome c (R00029, EC 1.8.2.2). Catalysed by thiosulfate dehydrogenase: ACAN_1808.
  Thiosulfate <=> Sulfate. Thiosulfate + 5 H2O + 8 Ferricytochrome c <=> 2 Sulfate + 8 Ferrocytochrome c + 10 H+ (R10151). Catalysed by L-cysteine S-thiosulfotransferase: soxA (ACAN_0720); L-cysteine S-thiosulfotransferase: soxX (ACAN_0717); S-sulfosulfanyl-L-cysteine sulfohydrolase: soxB (ACAN_0723); sulfane dehydrogenase subunit SoxC: soxC (ACAN_0715); sulfur-oxidizing protein SoxY: soxY (ACAN_0718); sulfur-oxidizing protein SoxZ: soxZ (ACAN_0719); S-disulfanyl-L-cysteine oxidoreductase SoxD: soxD (ACAN_0716).
  Acetaldehyde <=> Acetate. Acetaldehyde + NADP+ + H2O <=> Acetate + NADPH + H+ (R00711, EC 1.2.1.-). Catalysed by aldehyde dehydrogenase: aldB (ACAN_2455).
  Glycolate <=> Glyoxylate. Glycolate + Oxygen <=> Glyoxylate + Hydrogen peroxide (R00475, EC 1.1.3.15). Catalysed by glycolate dehydrogenase FAD-linked subunit: ACAN_0192; glycolate dehydrogenase iron-sulfur subunit: ACAN_1391.
  Glycolate <=> Glyoxylate. Glycolate + Acceptor <=> Glyoxylate + Reduced acceptor (R00476, EC 1.1.99.14). Catalysed by glycolate dehydrogenase FAD-linked subunit: ACAN_0192; glycolate dehydrogenase iron-sulfur subunit: ACAN_1391.
  Pyruvate <=> Phosphoenolpyruvate. ATP + Pyruvate <=> ADP + Phosphoenolpyruvate (R00200, EC 2.7.1.40). Catalysed by pyruvate kinase: pykF (ACAN_2452).
  Pyruvate <=> Acetyl-CoA. Pyruvate + CoA + NAD+ <=> Acetyl-CoA + CO2 + NADH + H+ (R00209, EC 1.2.1.104). Catalysed by pyruvate dehydrogenase E1 component: aceE (ACAN_1776); dihydrolipoyl dehydrogenase: lpdA (ACAN_1774); pyruvate dehydrogenase E2 component (dihydrolipoyllysine-residue acetyltransferase): aceF (ACAN_1775).
  Succinate semialdehyde <=> Succinate. Succinate semialdehyde + NAD+ + H2O <=> Succinate + NADH + H+ (R00713, EC 1.2.1.16). Catalysed by succinate-semialdehyde dehydrogenase / glutarate-semialdehyde dehydrogenase: gabD.
  Succinate semialdehyde <=> Succinate. Succinate semialdehyde + NADP+ + H2O <=> Succinate + NADPH + H+ (R00714, EC 1.2.1.16, 1.2.1.79). Catalysed by succinate-semialdehyde dehydrogenase / glutarate-semialdehyde dehydrogenase: gabD.
  L-Glutamate <=> L-Glutamine. 2 L-Glutamate + NADP+ <=> L-Glutamine + 2-Oxoglutarate + NADPH + H+ (R00114, EC 1.4.1.13). Catalysed by glutamate synthase (NADPH) large chain: gltB; glutamate synthase (NADPH) small chain: ACAN_0021, gltD.
  L-Glutamate <=> 2-Oxoglutarate. L-Glutamate + NAD+ + H2O <=> 2-Oxoglutarate + Ammonia + NADH + H+ (R00243, EC 1.4.1.2). Catalysed by glutamate dehydrogenase: gdh2 (ACAN_1046).
  2-Oxoglutarate <=> Succinyl-CoA. 2-Oxoglutarate + CoA + NAD+ <=> Succinyl-CoA + CO2 + NADH + H+ (R08549, EC 1.2.1.105). Catalysed by dihydrolipoyl dehydrogenase: lpdA.
  L-Glutamate <=> L-Glutamyl-tRNA(Glu). tRNA(Glu) + L-Glutamate + ATP <=> L-Glutamyl-tRNA(Glu) + Diphosphate + AMP (R05578, EC 6.1.1.17). Catalysed by glutamyl-tRNA synthetase: gltX2 (ACAN_0044), gltX1 (ACAN_1428).
  L-Glutamyl-tRNA(Glu) <=> (S)-4-Amino-5-oxopentanoate. L-Glutamyl-tRNA(Glu) + NADPH + H+ <=> (S)-4-Amino-5-oxopentanoate + tRNA(Glu) + NADP+ (R04109, EC 1.2.1.70). Catalysed by glutamyl-tRNA reductase: hemA (ACAN_0534).
  (S)-4-Amino-5-oxopentanoate <=> 5-Aminolevulinate. 5-Aminolevulinate <=> (S)-4-Amino-5-oxopentanoate (R02272, EC 5.4.3.8). Catalysed by glutamate-1-semialdehyde 2,1-aminomutase: hemL (ACAN_1180).
  5-Aminolevulinate <=> Porphobilinogen. 2 5-Aminolevulinate <=> Porphobilinogen + 2 H2O (R00036, EC 4.2.1.24). Catalysed by porphobilinogen synthase: hemB (ACAN_1402).
  Porphobilinogen <=> Hydroxymethylbilane. 4 Porphobilinogen + H2O <=> Hydroxymethylbilane + 4 Ammonia (R00084, EC 2.5.1.61). Catalysed by hydroxymethylbilane synthase: hemC (ACAN_2422).
  Hydroxymethylbilane <=> Uroporphyrinogen III. Hydroxymethylbilane <=> Uroporphyrinogen III + H2O (R03165, EC 4.2.1.75). Catalysed by uroporphyrinogen-III synthase: hemD (ACAN_1475).
  Uroporphyrinogen III <=> Precorrin 2. 2 S-Adenosyl-L-methionine + Uroporphyrinogen III <=> 2 S-Adenosyl-L-homocysteine + Precorrin 2 (R03194, EC 2.1.1.107). Catalysed by uroporphyrin-III C-methyltransferase: cysG (ACAN_1164).
  3-Phospho-D-glycerate <=> 3-Phosphonooxypyruvate. 3-Phospho-D-glycerate + NAD+ <=> 3-Phosphonooxypyruvate + NADH + H+ (R01513, EC 1.1.1.95). Catalysed by D-3-phosphoglycerate dehydrogenase / 2-oxoglutarate reductase: serA (ACAN_0401).
  D-Ribose 5-phosphate <=> 5-Phospho-alpha-D-ribose 1-diphosphate. ATP + D-Ribose 5-phosphate <=> AMP + 5-Phospho-alpha-D-ribose 1-diphosphate (R01049, EC 2.7.6.1). Catalysed by ribose-phosphate pyrophosphokinase: prs (ACAN_0636).
  Glutaconyl-1-CoA <=> Crotonoyl-CoA. Glutaconyl-1-CoA <=> Crotonoyl-CoA + CO2 (R03028, EC 1.3.8.6, 7.2.4.5). Catalysed by carboxybiotin decarboxylase: oadB (ACAN_1416).
  L-Serine <=> O-Acetyl-L-serine. L-Serine + Acetyl-CoA <=> O-Acetyl-L-serine + CoA (R00586, EC 2.3.1.30). Catalysed by serine O-acetyltransferase: cysE (ACAN_1690).
  Hydrogen sulfide + O-Acetyl-L-serine <=> Acetate + L-Cysteine. O-Acetyl-L-serine + Hydrogen sulfide <=> L-Cysteine + Acetate (R00897, EC 2.5.1.47). Catalysed by cysteine synthase: cysK (ACAN_2772).
  L-Serine <=> 5,10-Methylenetetrahydromethanopterin. L-Serine + 5,6,7,8-Tetrahydromethanopterin <=> 5,10-Methylenetetrahydromethanopterin + Glycine + H2O (R09099, EC 2.1.2.1). Catalysed by glycine hydroxymethyltransferase: glyA2, glyA1.
  2-Phospho-D-glycerate <=> 3-Phospho-D-glycerate (R01518, EC 5.4.2.12). Catalysed by 2,3-bisphosphoglycerate-independent phosphoglycerate mutase: pgm (ACAN_2341).
  alpha-D-Glucose 6-phosphate <=> beta-D-Fructose 6-phosphate (R02740, EC 5.3.1.9). Catalysed by glucose-6-phosphate isomerase: pgi.
  4-Hydroxybenzoate <=> Phenol. 4-Hydroxybenzoate <=> Phenol + CO2 (R01238, EC 4.1.1.61). Catalysed by flavin prenyltransferase: ubiX (ACAN_1685).
  Formate <=> CO2. Formate + NAD+ <=> H+ + CO2 + NADH (R00519, EC 1.17.1.9). Catalysed by formate dehydrogenase major subunit: fdhA (ACAN_2033); formate dehydrogenase iron-sulfur subunit: fdhGII (ACAN_2032); formate dehydrogenase subunit gamma: fdhC (ACAN_2031).
  Formate <=> CO2. Formate + Coenzyme F420 <=> CO2 + Reduced coenzyme F420 (R10797, EC 1.17.98.3). Catalysed by formate dehydrogenase (coenzyme F420) alpha subunit: fdhH.
  L-Aspartate 4-semialdehyde <=> (2S,4S)-4-Hydroxy-2,3,4,5-tetrahydrodipicolinate. L-Aspartate 4-semialdehyde + Pyruvate <=> (2S,4S)-4-Hydroxy-2,3,4,5-tetrahydrodipicolinate + H2O (R10147, EC 4.3.3.7). Catalysed by 4-hydroxy-tetrahydrodipicolinate synthase: dapA (ACAN_1827).
  5-Hydroxyectoine <=> (2S,3S)-2-Acetamido-3-hydroxy-4-aminobutyrate. 5-Hydroxyectoine + H2O <=> (2S,3S)-2-Acetamido-3-hydroxy-4-aminobutyrate (R13638, EC 3.5.4.44). Catalysed by ectoine hydrolase: doeA.
  Ammonia <=> L-Glutamine. ATP + L-Glutamate + Ammonia <=> ADP + Orthophosphate + L-Glutamine (R00253, EC 6.3.1.2). Catalysed by glutamine synthetase: glnA (ACAN_2345).
  3'-Phosphoadenylyl sulfate <=> Adenylyl sulfate. 3'-Phosphoadenylyl sulfate + H2O <=> Adenylyl sulfate + Orthophosphate (R00508, EC 3.1.3.7). Catalysed by bifunctional oligoribonuclease and PAP phosphatase NrnA: nrnA (ACAN_0387).
  O-Succinyl-L-homoserine + Hydrogen sulfide <=> L-Homocysteine + Succinate (R01288, EC 2.5.1.48). Catalysed by cystathionine gamma-synthase: ACAN_0788.
  Hydrogen sulfide <=> Polysulfide. n Hydrogen sulfide + n Quinone <=> Polysulfide + n Hydroquinone (R10152, EC 1.8.5.4). Catalysed by sulfide:quinone oxidoreductase: ACAN_0104, ACAN_0249.
  Thiosulfate <=> Hydrogen sulfide. Thiosulfate + Menaquinol <=> Sulfite + Hydrogen sulfide + Menaquinone (R10149, EC 1.8.5.5). Catalysed by thiosulfate reductase / polysulfide reductase chain A: ACAN_0252, ACAN_2514.
  D-Glucose 1-phosphate <=> UDP-glucose. UTP + D-Glucose 1-phosphate <=> Diphosphate + UDP-glucose (R00289, EC 2.7.7.9). Catalysed by UTP--glucose-1-phosphate uridylyltransferase: galU (ACAN_0857).
  UDP-glucose <=> UDP-glucuronate. UDP-glucose + H2O + 2 NAD+ <=> UDP-glucuronate + 2 NADH + 2 H+ (R00286, EC 1.1.1.22). Catalysed by UDPglucose 6-dehydrogenase: ACAN_0872.
  O-Phospho-L-serine <=> L-Serine. O-Phospho-L-serine + H2O <=> L-Serine + Orthophosphate (R00582, EC 3.1.3.3). Catalysed by phosphoserine phosphatase: serB (ACAN_2524).
  D-Fructose 1-phosphate <=> Glycerone phosphate. D-Fructose 1-phosphate <=> Glycerone phosphate + D-Glyceraldehyde (R02568, EC 4.1.2.13). Catalysed by fructose-bisphosphate aldolase, class II: fbaA.
  D-Glucose 1-phosphate <=> alpha-D-Glucose 6-phosphate (R00959, EC 5.4.2.2). Catalysed by phosphomannomutase / phosphoglucomutase: ACAN_0026.
  Pyridoxamine <=> Pyridoxal. Pyridoxamine + H2O + Oxygen <=> Pyridoxal + Ammonia + Hydrogen peroxide (R01710, EC 1.4.3.5). Catalysed by pyridoxamine 5'-phosphate oxidase: pdxH (ACAN_1704).
  Pyridoxine <=> Pyridoxal. Pyridoxine + Oxygen <=> Pyridoxal + Hydrogen peroxide (R01711, EC 1.4.3.5). Catalysed by pyridoxamine 5'-phosphate oxidase: pdxH.
  L-Homoserine <=> O-Phospho-L-homoserine. ATP + L-Homoserine <=> ADP + O-Phospho-L-homoserine (R01771, EC 2.7.1.39). Catalysed by homoserine kinase: thrB (ACAN_0391); homoserine kinase type II: ACAN_1527.
  O-Phospho-L-homoserine <=> L-Threonine. O-Phospho-L-homoserine + H2O <=> L-Threonine + Orthophosphate (R01466, EC 4.2.3.1). Catalysed by threonine synthase: thrC (ACAN_0422), ACAN_1239.
  L-Homoserine <=> L-Aspartate 4-semialdehyde. L-Homoserine + NAD+ <=> L-Aspartate 4-semialdehyde + NADH + H+ (R01773, EC 1.1.1.3). Catalysed by homoserine dehydrogenase: hom (ACAN_0107).
  L-Homoserine <=> L-Aspartate 4-semialdehyde. L-Homoserine + NADP+ <=> L-Aspartate 4-semialdehyde + NADPH + H+ (R01775, EC 1.1.1.3). Catalysed by homoserine dehydrogenase: hom.
  L-Homoserine <=> O-Succinyl-L-homoserine. Succinyl-CoA + L-Homoserine <=> CoA + O-Succinyl-L-homoserine (R01777, EC 2.3.1.46). Catalysed by homoserine O-acetyltransferase/O-succinyltransferase: metX (ACAN_1214).
  Trimethylamine N-oxide <=> Trimethylamine. Trimethylamine + 2 Ferricytochrome c + H2O <=> Trimethylamine N-oxide + 2 Ferrocytochrome c + 2 H+ (R02560, EC 1.7.2.3). Catalysed by trimethylamine-N-oxide reductase (cytochrome c): ACAN_0086, ACAN_2317.
  N-Succinyl-LL-2,6-diaminoheptanedioate <=> LL-2,6-Diaminoheptanedioate. N-Succinyl-LL-2,6-diaminoheptanedioate + H2O <=> Succinate + LL-2,6-Diaminoheptanedioate (R02734, EC 3.5.1.18). Catalysed by succinyl-diaminopimelate desuccinylase: dapE (ACAN_1270).
  LL-2,6-Diaminoheptanedioate <=> meso-2,6-Diaminoheptanedioate (R02735, EC 5.1.1.7). Catalysed by diaminopimelate epimerase: dapF (ACAN_0158).
  meso-2,6-Diaminoheptanedioate <=> L-Lysine. meso-2,6-Diaminoheptanedioate <=> L-Lysine + CO2 (R00451, EC 4.1.1.20). Catalysed by diaminopimelate decarboxylase: lysA (ACAN_0342).
  L-Fuculose 1-phosphate <=> (S)-Lactaldehyde + Glycerone phosphate. L-Fuculose 1-phosphate <=> Glycerone phosphate + (S)-Lactaldehyde (R02262, EC 4.1.2.17). Catalysed by L-fuculose-phosphate aldolase: ACAN_1595.
  D-Allose 6-phosphate <=> D-Allulose 6-phosphate (R09030, EC 5.3.1.6). Catalysed by ribose 5-phosphate isomerase B: rpiB.
  2,3,4,5-Tetrahydrodipicolinate <=> (2S,4S)-4-Hydroxy-2,3,4,5-tetrahydrodipicolinate. 2,3,4,5-Tetrahydrodipicolinate + NAD+ + H2O <=> (2S,4S)-4-Hydroxy-2,3,4,5-tetrahydrodipicolinate + NADH + H+ (R04198, EC 1.17.1.8). Catalysed by 4-hydroxy-tetrahydrodipicolinate reductase: dapB (ACAN_0362).
  2,3,4,5-Tetrahydrodipicolinate <=> (2S,4S)-4-Hydroxy-2,3,4,5-tetrahydrodipicolinate. 2,3,4,5-Tetrahydrodipicolinate + NADP+ + H2O <=> (2S,4S)-4-Hydroxy-2,3,4,5-tetrahydrodipicolinate + NADPH + H+ (R04199, EC 1.17.1.8). Catalysed by 4-hydroxy-tetrahydrodipicolinate reductase: dapB.
  2,3,4,5-Tetrahydrodipicolinate <=> N-Succinyl-2-L-amino-6-oxoheptanedioate. Succinyl-CoA + 2,3,4,5-Tetrahydrodipicolinate + H2O <=> CoA + N-Succinyl-2-L-amino-6-oxoheptanedioate (R04365, EC 2.3.1.117). Catalysed by 2,3,4,5-tetrahydropyridine-2,6-dicarboxylate N-succinyltransferase: dapD (ACAN_1169).
  N-Succinyl-LL-2,6-diaminoheptanedioate <=> N-Succinyl-2-L-amino-6-oxoheptanedioate. N-Succinyl-LL-2,6-diaminoheptanedioate + 2-Oxoglutarate <=> N-Succinyl-2-L-amino-6-oxoheptanedioate + L-Glutamate (R04475, EC 2.6.1.17). Catalysed by acetylornithine/N-succinyldiaminopimelate aminotransferase: argD (ACAN_2449).
  2,4-Diamino-6-nitrotoluene <=> 2,4-Diamino-6-hydroxylaminotoluene (R08034, EC 1.12.99.6). Catalysed by uptake hydrogenase small subunit: ACAN_1144.

## Modules complete in this genome
  Ectoine biosynthesis, aspartate => ectoine (M00033)
  Pentose phosphate pathway, non-oxidative phase, fructose-6P => ribose-5P (M00007)
  Dissimilatory nitrate reduction, nitrate => ammonia (M00530)
  Sulfur oxidation, SOX system, thiosulfate => sulfate (M00595)
  Phosphate acetyltransferase-acetate kinase pathway, acetyl-CoA => acetate (M00579)
